One subsystem of FNEB6-bin-4_model_KBase_model (celawson87/reverseEcology), a genome-scale metabolic model of an organism or community that the file does not name: 10 reactions and 10 genes.
The model file names no subsystems; reactions are grouped by the subsystem or pathway that their identifiers have in BiGG, VMH, KEGG or MetaCyc, so a group may be only a fragment of its pathway.

reaction | equation | compartment | EC | gene rule | PMID
UDPglucose 4-epimerase | UDP-glucose <=> UDP-galactose | cytosol_0 | 5.1.3.2 | FNEB6-bin-4.genome.CDS.4904 or FNEB6-bin-4.genome.CDS.4864 | -
UTP alpha D galactose 1 phosphate uridylyltransferase | UTP + D-Galactose 1-phosphate <=> PPi + UDP-galactose | cytosol_0 | 2.7.7.10 | FNEB6-bin-4.genome.CDS.3262 | -
D-Galactose 6-phosphate ketol-isomerase | 6-Phospho-D-galactose <=> D-Tagatose 6-phosphate | cytosol_0 | 5.3.1.26 | FNEB6-bin-4.genome.CDS.3644 or FNEB6-bin-4.genome.CDS.3738 | -
ATP:D-tagatose-6-phosphate 1-phosphotransferase | ATP + D-Tagatose 6-phosphate <=> ADP + H+ + D-Tagatose 1,6-biphosphate | cytosol_0 | 2.7.1.11, 2.7.1.144, 2.7.1.56 | ((FNEB6-bin-4.genome.CDS.3414)) or ((FNEB6-bin-4.genome.CDS.2836)) or ((FNEB6-bin-4.genome.CDS.3261)) | -
a-galactosidase (stachyose) | H2O + Stachyose => Galactose + Melitose | cytosol_0 | 3.2.1.22 | FNEB6-bin-4.genome.CDS.4780 | -
melibiose galactohydrolase | H2O + Melibiose <=> D-Glucose + Galactose | cytosol_0 | 3.2.1.22 | FNEB6-bin-4.genome.CDS.4780 | -
ATP:D-galactose 1-phosphotransferase | ATP + Galactose <=> ADP + H+ + D-Galactose 1-phosphate | cytosol_0 | 2.7.1.6 | FNEB6-bin-4.genome.CDS.3261 | -
Raffinose galactohydrolase | H2O + Melitose => Sucrose + Galactose | cytosol_0 | 3.2.1.22 | FNEB6-bin-4.genome.CDS.4780 | -
2 dehydro 3 deoxy D galactonate 6 phosphate D glyceraldehyde 3 phosphate lyase pyruvate forming | 2-Dehydro-3-deoxy-D-galactonate 6-phosphate <=> Pyruvate + Glyceraldehyde3-phosphate | cytosol_0 | 4.1.2.21, 4.1.2.55 | FNEB6-bin-4.genome.CDS.3087 | -
rxn03838 | H2O + Manninotriose => Galactose + Melibiose | cytosol_0 | 3.2.1.22 | FNEB6-bin-4.genome.CDS.4780 | -

Subsystem: Galactose metabolism